1126011.4 (emmamglass/PATHGENN): Fructose and mannose metabolism
Organism: Listeria monocytogenes 07PF0776
16 reactions and 64 genes.
The model file names no subsystems; reactions are grouped by the subsystem or pathway that their identifiers have in BiGG, VMH, KEGG or MetaCyc, so a group may be only a fragment of its pathway.
The model names genes by KEGG entries, such as lmf:LMOf2365_0024. These are probably homologs, not this organism's own genes.

1. Protein-N(pai)-phosphohistidine:sugar N(pai)-phosphotransferase, EC 2.7.1.69
   beta-D-Mannose + Protein N-pros-phosphohistidine <=> D-mannose-6-phosphate + Protein histidine  (cytosol)
   Genes: lmf:LMOf2365_0024 or brb:EH207_09350 or ljf:FI9785_1601 or lmo:lmo0781 or lmo:lmo0784 or lmf:LMOf2365_0026 or lmf:LMOf2365_0799 or lmo:lmo0098 or bcl:ABC4073 or stea:C0679_01790 or bcir:C2I06_15495 or lmo:lmo0096 or lmc:Lm4b_02009 or lmt:LMRG_02346 or lmn:LM5578_2998

2. D-mannose-6-phosphate aldose-ketose-isomerase, EC 5.3.1.8
   D-mannose-6-phosphate <=> 6-O-phosphonato-beta-D-fructofuranose  (cytosol)
   Genes: lmf:LMOf2365_2143 or obt:OPIT5_14900

3. ATP:D-fructose 6-phosphotransferase, EC 2.7.1.1, 2.7.1.4
   ATP + D-Fructose <=> ADP + H+ + 6-O-phosphonato-beta-D-fructofuranose  (cytosol)
   Genes: lmo:lmo0813

4. D-Mannose 6-phosphate 1,6-phosphomutase, EC 5.4.2.8
   D-Mannose1-phosphate <=> D-mannose-6-phosphate  (cytosol)
   Genes: lmf:LMOf2365_1901 or lmc:Lm4b_00881

5. Protein-N(pai)-phosphohistidine:sugar N(pai)-phosphotransferase, EC 2.7.1.69
   D-Mannitol + Protein N-pros-phosphohistidine <=> 1-O-phosphonato-D-mannitol + Protein histidine  (cytosol)
   Genes: lmf:LMOf2365_2787 or lmf:LMOf2365_2785 or dat:HRM2_08670

6. Protein-N(pai)-phosphohistidine:sugar N(pai)-phosphotransferase, EC 2.7.1.69
   D-Fructose + Protein N-pros-phosphohistidine <=> D-fructose-1-phosphate + Protein histidine  (cytosol)
   Genes: lmo:lmo0427 or lmp:MUO_03430 or tex:Teth514_0825 or lmc:Lm4b_00376 or lmt:LMRG_00093 or pbv:AR543_12235 or lmf:LMOf2365_2720 or lmc:Lm4b_00423 or lmf:LMOf2365_0444 or lmc:Lm4b_02160 or lmc:Lm4b_02161 or lmf:LMOf2365_0442 or lmn:LM5578_2338 or lmc:Lm4b_00422 or lmc:Lm4b_00377 or lmf:LMOf2365_2305

7. D-Fructose 1-phosphate D-glyceraldehyde-3-phosphate-lyase, EC 4.1.2.13
   D-fructose-1-phosphate <=> D-Glyceraldehyde + Glycerone-phosphate  (cytosol)
   Genes: lmf:LMOf2365_2167 or lmf:LMOf2365_0379 or lmf:LMOf2365_2168

8. L-Fuculose-1-Phosphate Lactaldehyde-Lyase, EC 4.1.2.17
   L-Fuculose1-phosphate <=> L-Lactaldehyde + Glycerone-phosphate  (cytosol)
   Genes: lmc:Lm4b_02115

9. L-Rhamnulose-1-phosphate lactaldehyde-lyase, EC 4.1.2.19
   L-Rhamnulose 1-phosphate <=> Glycerone-phosphate + L-Lactaldehyde  (cytosol)
   Genes: lmc:Lm4b_02819

10. Fructose-1-Phosphate Kinase, EC 2.7.1.56
   ATP + D-fructose-1-phosphate <=> ADP + H+ + D-fructose-1,6-bisphosphate  (cytosol)
   Genes: lmf:LMOf2365_2127 or lmc:Lm4b_02300

11. Protein-N(pai)-phosphohistidine:sugar N(pai)-phosphotransferase, EC 2.7.1.69
   Sorbitol + Protein N-pros-phosphohistidine <=> D-mannitol-1-phosphate + Protein histidine  (cytosol)
   Genes: lmf:LMOf2365_0573 or lmf:LMOf2365_0572 or lmf:LMOf2365_0571

12. beta-D-Fructan fructohydrolase, EC 3.2.1.80
   Levan + H2O <=> D-Fructose  (cytosol)
   Genes: lca:LSEI_0564 or lpi:LBPG_02559 or cpat:CLPA_c07400 or lmal:LM596_10215 or lpap:LBPC_0342

13. D-Glucitol:NAD+ 2-oxidoreductase, EC 1.1.1.124, 1.1.1.138, 1.1.1.14
   NAD + Sorbitol <=> NADH + H+ + D-Fructose  (cytosol)
   Genes: lmc:Lm4b_02637 or lmf:LMOf2365_2643 or lmc:Lm4b_00528

14. D-Allose-6-Phosphate Aldose-Ketose-Isomerase, EC 5.3.1.-
   D-Allose 6-phosphate <=> Allulose 6-phosphate  (cytosol)
   Genes: lmf:LMOf2365_0527 or lmf:LMOf2365_0365 or twi:Thewi_0157 or lmf:LMOf2365_2654 or lmc:Lm4b_02635

15. L-Rhamnose ketol-isomerase, EC 5.3.1.14
   alpha-L-Rhamnose <=> L-Rhamnulose  (cytosol)
   Genes: lmc:Lm4b_02820

16. ATP:L-rhamnulose 1-phosphotransferase, EC 2.7.1.5
   ATP + L-Rhamnulose <=> ADP + H+ + L-Rhamnulose 1-phosphate  (cytosol)
   Genes: lmc:Lm4b_02821

Genes: lmf:LMOf2365_0024, brb:EH207_09350, ljf:FI9785_1601, lmo:lmo0781, lmo:lmo0784, lmf:LMOf2365_0026, lmf:LMOf2365_0799, lmo:lmo0098, bcl:ABC4073, stea:C0679_01790, bcir:C2I06_15495, lmo:lmo0096, lmc:Lm4b_02009, lmt:LMRG_02346, lmn:LM5578_2998, lmf:LMOf2365_2787, lmf:LMOf2365_2785, dat:HRM2_08670, lmf:LMOf2365_2143, obt:OPIT5_14900, lmf:LMOf2365_1901, lmc:Lm4b_00881, lmo:lmo0427, lmp:MUO_03430, tex:Teth514_0825, lmc:Lm4b_00376, lmt:LMRG_00093, pbv:AR543_12235, lmf:LMOf2365_2720, lmc:Lm4b_00423, lmf:LMOf2365_0444, lmc:Lm4b_02160, lmc:Lm4b_02161, lmf:LMOf2365_0442, lmn:LM5578_2338, lmc:Lm4b_00422, lmc:Lm4b_00377, lmf:LMOf2365_2305, lmf:LMOf2365_2167, lmf:LMOf2365_0379, lmf:LMOf2365_2168, lmf:LMOf2365_0573, lmf:LMOf2365_0572, lmf:LMOf2365_0571, lca:LSEI_0564, lpi:LBPG_02559, cpat:CLPA_c07400, lmal:LM596_10215, lpap:LBPC_0342, lmf:LMOf2365_0527, lmf:LMOf2365_0365, twi:Thewi_0157, lmf:LMOf2365_2654, lmc:Lm4b_02635, lmo:lmo0813, lmc:Lm4b_02115, lmc:Lm4b_02637, lmf:LMOf2365_2643, lmc:Lm4b_00528, lmf:LMOf2365_2127, lmc:Lm4b_02300, lmc:Lm4b_02820, lmc:Lm4b_02819, lmc:Lm4b_02821